Cardiolipin Biosynthesis CL(a-13:0/i-14:0/i-16:0/i-13:0) (SMP0046085, PW046991)

Organism: Homo sapiens
Category: Disease

Steps:
1. NADH + Dihydroxyacetone phosphate + Hydrogen Ion => NAD + Glycerol 3-phosphate; catalysed by Glycerol-3-phosphate dehydrogenase [NAD(+)], cytoplasmic (GPD1)
2. Anteisotridecanoyl-CoA + Glycerol 3-phosphate => Coenzyme A + LPA(a-13:0/0:0); catalysed by Glycerol-3-phosphate acyltransferase 1, mitochondrial (GPAM)
3. LPA(a-13:0/0:0) + Isotetradecanoyl-CoA => Coenzyme A + PA(a-13:0/i-14:0); catalysed by 1-acyl-sn-glycerol-3-phosphate acyltransferase epsilon (AGPAT5)
4. Cytidine triphosphate + PA(a-13:0/i-14:0) => CDP-DG(a-13:0/i-14:0) + Pyrophosphate; catalysed by Phosphatidate cytidylyltransferase 2 (CDS2); EC 2.7.7.41
5. CDP-DG(a-13:0/i-14:0) + Glycerol 3-phosphate => Cytidine monophosphate + PGP(a-13:0/i-14:0); catalysed by CDP-diacylglycerol--glycerol-3-phosphate 3-phosphatidyltransferase, mitochondrial (PGS1); EC 2.7.8.5
6. Water + PGP(a-13:0/i-14:0) => PG(a-13:0/i-14:0) + Phosphate; catalysed by Phosphatidylglycerophosphatase and protein-tyrosine phosphatase 1 (PTPMT1)
7. CDP-DG(i-16:0/i-13:0) + PG(a-13:0/i-14:0) => Cytidine monophosphate + CL(a-13:0/i-14:0/i-16:0/i-13:0); catalysed by Cardiolipin synthase (CRLS1)

Linked pathways:
Glycolysis via Dihydroxyacetone phosphate

Proteins:
Phosphatidate cytidylyltransferase 2 (CDS2, O95674); Cardiolipin synthase (CRLS1, Q9UJA2); CDP-diacylglycerol--glycerol-3-phosphate 3-phosphatidyltransferase, mitochondrial (PGS1, Q32NB8); Glycerol-3-phosphate acyltransferase 1, mitochondrial (GPAM, Q9HCL2); Glycerol-3-phosphate dehydrogenase [NAD(+)], cytoplasmic (GPD1, P21695); Phosphatidylglycerophosphatase and protein-tyrosine phosphatase 1 (PTPMT1, Q8WUK0); 1-acyl-sn-glycerol-3-phosphate acyltransferase epsilon (AGPAT5, Q9NUQ2)

Metabolites:
Anteisotridecanoyl-CoA; CDP-DG(a-13:0/i-14:0); CDP-DG(i-16:0/i-13:0); CL(a-13:0/i-14:0/i-16:0/i-13:0); Coenzyme A; Cytidine monophosphate; Cytidine triphosphate; Dihydroxyacetone phosphate; Glycerol 3-phosphate; Hydrogen Ion; Isotetradecanoyl-CoA; LPA(a-13:0/0:0); NAD; NADH; PA(a-13:0/i-14:0); PG(a-13:0/i-14:0); PGP(a-13:0/i-14:0); Phosphate; Pyrophosphate; Water

Description:
Cardiolipin (CL) is an important component of the inner mitochondrial membrane where it constitutes about 20% of the total lipid composition. It is essential for the optimal function of numerous enzymes that are involved in mitochondrial energy metabolism. (Wikipedia) Cardiolipin biosynthesis occurs mainly in the mitochondria, but there also exists an alternative synthesis route for CDP-diacylglycerol that takes place in the endoplasmic reticulum. This second route may supplement this pathway. All membrane-localized enzymes are coloured dark green in the image. First, dihydroxyacetone phosphate (or glycerone phosphate) from glycolysis is used by the cytosolic enzyme glycerol-3-phosphate dehydrogenase [NAD(+)] to synthesize sn-glycerol 3-phosphate. Second, the mitochondrial outer membrane enzyme glycerol-3-phosphate acyltransferase esterifies an acyl-group to the sn-1 position of sn-glycerol 3-phosphate to form 1-acyl-sn-glycerol 3-phosphate (lysophosphatidic acid or LPA). Third, the enzyme 1-acyl-sn-glycerol-3-phosphate acyltransferase converts LPA into phosphatidic acid (PA or 1,2-diacyl-sn-glycerol 3-phosphate) by esterifying an acyl-group to the sn-2 position of the glycerol backbone. PA is then transferred to the inner mitochondrial membrane to continue cardiolipin synthesis. Fourth, magnesium-dependent phosphatidate cytidylyltransferase catalyzes the conversion of PA into CDP-diacylglycerol. Fifth, CDP-diacylglycerol--glycerol-3-phosphate 3-phosphatidyltransferase synthesizes phosphatidylglycerophosphate (PGP). Sixth, phosphatidylglycerophosphatase and protein-tyrosine phosphatase dephosphorylates PGP to form phosphatidylglycerol (PG). Last, cardiolipin synthase catalyzes the synthesis of cardiolipin by transferring a phosphatidyl group from a second CDP-diacylglycerol to PG. It requires a divalent metal cation cofactor. Newly synthesized cardiolipins undergo remodeling, a process carried out by the enzyme tafazzin. A mutated tafazzin gene disrupts this post-synthetic remodeling and causes Barth syndrome (BTHS), an X-linked human disease (PMID: 16973164). BTHS patients seem to lack acyl specificity and consequently, many potential cardiolipin species can exist (PMID: 16226238).

References:
PMID 16678169, PMID 21173190, PMID 22409430, PMID 18238778, PMID 16460752, PMID 24549054, PMID 7772607, PMID 14702039, PMID 17974005